One subsystem of 2702.438 (emmamglass/bacterialvaginosis_interactions), a genome-scale metabolic model of Gardnerella vaginalis: 4 reactions and 4 genes.
The model file names no subsystems; reactions are grouped by the subsystem or pathway that their identifiers have in BiGG, VMH, KEGG or MetaCyc, so a group may be only a fragment of its pathway.
Gene identifiers with a prefix, such as phr:C6569_00880, appear to be sequence matches in KEGG and can belong to other species.

- Vanillin + H2O + NAD ⇌ Vanillate + NADH + 2 H+ in the cytosol. vanillin:NAD oxidoreductase (EC 1.2.1.67), encoded by phr:C6569_00880.
- Nitrobenzol + NADPH + H+ ⇌ Nitrosobenzene + H2O + NADP in the cytosol. nitrosobenzene:NADP+ oxidoreductase (EC 1.7.1.-), encoded by ag:AAK26512.
- NADPH + H+ + Nitrosobenzene ⇌ N-Hydroxyarylamine + NADP in the cytosol. hydroxylaminobenzene:NADP+ oxidoreductase (EC 1.7.1.-), encoded by ag:AAK26512.
- Benzamide + H2O → NH3 + Benzoate in the cytosol. Acylamide aminohydrolase (EC 3.5.1.4), encoded by vei:Veis_0353 or lagg:B0E33_10030.

Genes: phr:C6569_00880, ag:AAK26512, vei:Veis_0353, lagg:B0E33_10030

Subsystem: Aminobenzoate degradation